One subsystem of GCA_001025215.1 (dienerlab/2026_strain_course), a genome-scale metabolic model of an organism or community that the file does not name: 9 reactions and 6 genes.

- L-Serine => Pyruvate + NH3 in the cytosol. L-serine ammonia-lyase (EC 4.3.1.19), encoded by AP012330_1_1780 or AP012330_1_1795. KEGG R00220, R00223; MetaNetX MNXR104339.
- ATP + Acetate <=> ADP + Acetylphosphate in the cytosol. ATP:acetate phosphotransferase (EC 2.7.2.1), encoded by AP012330_1_569 or AP012330_1_776. KEGG R00315; MetaNetX MNXR95269.
- L-Threonine => NH3 + 2-Oxobutyrate in the cytosol. L-threonine ammonia-lyase (2-oxobutanoate-forming) (EC 4.3.1.19), encoded by AP012330_1_1780 or AP012330_1_1795. KEGG R00996; MetaNetX MNXR104714.
- CoA + 2-Oxobutyrate => Formate + Propionyl-CoA in the cytosol. propanoyl-CoA:formate C-propanoyltransferase (EC 2.3.1.54), encoded by AP012330_1_1104. KEGG R06987; MetaNetX MNXR102135.
- Phosphate + Propionyl-CoA <=> CoA + Propionyl phosphate in the cytosol. propanoyl-CoA:phosphate propanoyltransferase (EC 2.3.1.222), encoded by AP012330_1_775. KEGG R00921; MetaNetX MNXR102416.
- ATP + Propionate <=> ADP + Propionyl phosphate in the cytosol. ATP:propanoate phosphotransferase (EC 2.7.2.15, 2.7.2.1), encoded by AP012330_1_569 or AP012330_1_776. KEGG R01353; MetaNetX MNXR106946.
- ATP + Butyrate <=> ADP + Butanoylphosphate in the cytosol. ATP:butanoate 1-phosphotransferase (EC 2.7.2.7, 2.7.2.1, 2.7.2.15, 2.7.2.14), no gene assigned. KEGG R01688; MetaNetX MNXR107122.
- H+ + ATP + Isobutyrate <=> ADP + 2-Methylpropionyl phosphate in the cytosol. ATP:branched-chain-fatty-acid 1-phosphotransferase (EC 2.7.2.7, 2.7.2.1, 2.7.2.15, 2.7.2.14), no gene assigned. KEGG R04002; MetaNetX MNXR108581.
- H2O + 2-iminiopropanoate => Pyruvate + NH3 in the cytosol. 2-iminopropanoate deaminase (EC 3.5.99.10), no gene assigned.

Genes: AP012330_1_1780, AP012330_1_1795, AP012330_1_569, AP012330_1_776, AP012330_1_775, AP012330_1_1104

Subsystem: L-threonine degradation I